One subsystem of AGORA2 Streptococcus pneumoniae SPAR55, a genome-scale metabolic model of Streptococcus pneumoniae SPAR55, version 2.01: 23 reactions and 17 genes.

- chorismate + L-glutamine -> 4-amino-4-deoxychorismate + L-glutamate in the cytosol. 4-amino-4-deoxychorismate synthase (EC 2.6.1.85), encoded by 1159211.3.1768_21.peg or 1159211.3.608_22.peg.
- ATP + Dihydropteroate + L-glutamate -> ADP + 7,8-Dihydrofolate + H+ + phosphate in the cytosol. dihydrofolate synthase (EC 6.3.2.12), encoded by 1159211.3.147_11_19.peg or 1159211.3.238_11_19.peg.
- 7,8-Dihydrofolate + NADP+ <-> Folate + NADPH in the cytosol. dihydrofolate reductase (EC 1.5.1.3), encoded by SPAR55_RS10155.
- 7,8-Dihydrofolate + H+ + NADPH <-> NADP+ + 5,6,7,8-Tetrahydrofolate in the cytosol. Dihydrofolate Reductase (EC 1.5.1.3), encoded by 1159211.3.1422_12.peg.
- ATP + L-glutamate + 5,6,7,8-Tetrahydrofolate -> ADP + H+ + phosphate + Tetrahydrofolyl-[Glu](2) in the cytosol. TetrahydrofolateL-glutamate gamma-ligase (ADP-forming) (EC 6.3.2.17), encoded by 1159211.3.147_11_19.peg or 1159211.3.238_11_19.peg.
- ATP + Formate + 5,6,7,8-Tetrahydrofolate -> 10-Formyltetrahydrofolate + ADP + phosphate in the cytosol. Formate-Tetrahydrofolate Ligase (EC 6.3.2.17), encoded by SPAR55_RS08585.
- 10-Formyltetrahydrofolate + ATP + 4 L-glutamate -> 10-formyltetrahydrofolate-[Glu](5) + ADP + 3 H2O + H+ + phosphate in the cytosol. Folylpolyglutamate Synthetase (10Fthf) (EC 6.3.2.17), encoded by (SPAR55_RS04090 or SPAR55_RS04540) and (SPAR55_RS04090 or SPAR55_RS04540).
- 10-Formyltetrahydrofolate + H2O -> Formate + H+ + 5,6,7,8-Tetrahydrofolate in the cytosol. formyltetrahydrofolate deformylase (EC 3.5.1.10), no gene assigned.
- H2O + 5,10-Methenyltetrahydrofolate <-> 10-Formyltetrahydrofolate + H+ in the cytosol. Methenyltetrahydrofolate Cyclohydrolase (EC 3.5.4.9), encoded by SPAR55_RS08585 or (SPAR55_RS07005 and SPAR55_RS07005).
- meso-2,6-Diaminoheptanedioate + H2O + NADP+ <-> H+ + L-2-Amino-6-oxopimelate + NADPH + Ammonium in the cytosol. Meso-diaminopimelate D-dehydrogenase (EC 1.4.1.16), encoded by 1159211.3.1950.peg.
- 7,8-dihydroneopterin 3-triphosphate(4-) + H2O -> Dihydroneopterin monophosphate + H+ + Diphosphate in the cytosol. Dihydroneopterin triphosphate pyrophosphatase (EC 3.6.1.-), no gene assigned.
- Dihydroneopterin monophosphate + H2O -> Dihydroneopterin + phosphate in the cytosol. Dihydroneopterin monophosphate dephosphorylase (EC 3.6.1.-), no gene assigned.
- Dihydroneopterin -> 2-Amino-4-hydroxy-6-hydroxymethyl-7,8-dihydropteridine + glycolaldehyde in the cytosol. dihydroneopterin aldolase (EC 4.1.2.25), encoded by 1159211.3.240_7.peg.
- 2-Amino-4-hydroxy-6-hydroxymethyl-7,8-dihydropteridine + 4-Aminobenzoate -> Dihydropteroate + H2O in the cytosol. dihydropteroate synthase (EC 2.5.1.15), encoded by SPAR55_RS04535.
- 2-Amino-4-hydroxy-6-hydroxymethyl-7,8-dihydropteridine + ATP -> 2-Amino-4-hydroxy-6-hydroxymethyl-7,8-dihydropteridine diphosphate + AMP + H+ in the cytosol. 2-amino-4-hydroxy-6-hydroxymethyldihydropteridine diphosphokinase (EC 2.7.6.3), encoded by 1159211.3.240_7.peg.
- 2-Amino-4-hydroxy-6-hydroxymethyl-7,8-dihydropteridine diphosphate + 4-Aminobenzoate -> Dihydropteroate + Diphosphate in the cytosol. dihydropteroate synthase (EC 2.5.1.15), encoded by 1159211.3.237.peg.
- 5-formyltetrahydrofolate(2-) + ATP -> ADP + 5,10-Methenyltetrahydrofolate + phosphate in the cytosol. 5-Formethyltetrahydrofolate Cyclo-Ligase (EC 6.3.3.2), encoded by SPAR55_RS13405.
- 5,10-Methylenetetrahydrofolate + NADP+ <-> 5,10-Methenyltetrahydrofolate + NADPH in the cytosol. Methylenetetrahydrofolate Dehydrogenase (NADP) (EC 1.5.1.5), encoded by SPAR55_RS07005 and SPAR55_RS07005.
- 5-Methyltetrahydrofolate + NADP+ <-> 2 H+ + 5,10-Methylenetetrahydrofolate + NADPH in the cytosol. methylenetetrahydrofolate reductase NADPH2 (EC 1.5.1.20), encoded by SPAR55_RS05885.
- GTP + H2O -> Formamidopyrimidine nucleoside triphosphate in the cytosol. GTP 7, 8-8, 9-Dihydrolase (EC 3.5.4.16), encoded by SPAR55_RS04545.
- Formamidopyrimidine nucleoside triphosphate + H2O -> 2,5-Diaminopyrimidine nucleoside triphosphate + Formate + H+ in the cytosol. Formamidopyrimidine Nucleoside Triphosphate 7, 8-8, 9-Dihydrolase (EC 3.5.4.16), encoded by SPAR55_RS04545.
- 2,5-Diaminopyrimidine nucleoside triphosphate -> 2,5-Diamino-6-(5-triphosphoryl-3,4-trihydroxy-2-oxopentyl)- amino-4-oxopyrimidine in the cytosol. GTP 7, 8-8, 9-Dihydrolase (EC 3.5.4.16), encoded by SPAR55_RS04545.
- 7,8-dihydroneopterin 3-triphosphate(4-) + H2O -> 2,5-Diamino-6-(5-triphosphoryl-3,4-trihydroxy-2-oxopentyl)- amino-4-oxopyrimidine in the cytosol. 2-Amino-4-Hydroxy-6- (Erythro-1, 2, 3-Trihydroxypropyl) Dihydropteridine Triphosphate 7, 8-8, 9-Dihydrolase (EC 3.5.4.16), encoded by SPAR55_RS04545.

Subsystem: Folate metabolism